One subsystem of Nostoc-punctiforme (paromita98/RECONSTRUCTION-OF-GENOME-SCALE-METABOLIC-MODEL), a genome-scale metabolic model of Nostoc punctiforme: 10 reactions and 10 genes.

1. hydrogen-carbonate:L-glutamine amido-ligase (ADP-forming, carbamate-phosphorylating), EC 6.3.5.5, 2.7.2.9
   H2O + 2 ATP + L-Glutamine + H2CO3 => Phosphate + 2 H+ + 2 ADP + L-Glutamate + Carbamoylphosphate  (cytosol)
   Genes: NC_010628_1_1420166_1419066 and NC_010628_1_7167618_7164376

2. Acetyl-CoA:L-glutamate N-acetyltransferase, EC 2.3.1.1
   L-Glutamate + Acetyl-CoA => H+ + CoA + N-Acetyl-L-glutamate  (cytosol)
   Genes: NC_010628_1_1548315_1547326 or NC_010628_1_2910557_2909337

3. ATP:N-acetyl-L-glutamate 5-phosphotransferase, EC 2.7.2.8
   ATP + N-Acetyl-L-glutamate <=> ADP + n-acetylglutamyl-phosphate  (cytosol)
   Genes: NC_010628_1_7767765_7766929

4. N-acetyl-L-glutamate-5-semialdehyde:NADP+ 5-oxidoreductase (phosphrylating), EC 1.2.1.38
   Phosphate + NADP + 2-Acetamido-5-oxopentanoate <=> H+ + NADPH + n-acetylglutamyl-phosphate  (cytosol)
   Genes: NC_010628_1_4406472_4407518

5. N2-Acetyl-L-ornithine:L-glutamate N-acetyltransferase, EC 2.3.1.35
   L-Glutamate + N-Acetylornithine => N-Acetyl-L-glutamate + Ornithine  (cytosol)
   Genes: NC_010628_1_1548315_1547326 or NC_010628_1_2910557_2909337

6. Carbamoyl-phosphate:L-ornithine carbamoyltransferase, EC 2.1.3.3
   Carbamoylphosphate + Ornithine => Phosphate + H+ + Citrulline  (cytosol)
   Genes: NC_010628_1_5574946_5575869

7. L-Citrulline:L-aspartate ligase (AMP-forming), EC 6.3.4.5
   ATP + Citrulline + L-Aspartate => PPi + 2 H+ + AMP + L-Argininosuccinate  (cytosol)
   Genes: NC_010628_1_6865381_6864197

8. 2-(Nomega-L-arginino)succinate arginine-lyase (fumarate-forming), EC 4.3.2.1
   L-Argininosuccinate <=> Fumarate + L-Arginine  (cytosol)
   Genes: NC_010628_1_7203029_7204396

9. N2-Acetyl-L-ornithine:2-oxoglutarate aminotransferase, EC 2.6.1.11, 2.6.1.69
   2-Oxoglutarate + N-Acetylornithine <=> L-Glutamate + 2-Acetamido-5-oxopentanoate  (cytosol)
   Genes: NC_010628_1_2377474_2378652

10. rxn07456, EC 6.3.5.5, 2.7.2.9
   NH3 + 2 ATP + H2CO3 => Phosphate + 2 H+ + 2 ADP + Carbamoylphosphate  (cytosol)
   Genes: NC_010628_1_1420166_1419066 and NC_010628_1_7167618_7164376

Genes: NC_010628_1_1548315_1547326, NC_010628_1_2910557_2909337, NC_010628_1_1420166_1419066, NC_010628_1_7167618_7164376, NC_010628_1_7203029_7204396, NC_010628_1_5574946_5575869, NC_010628_1_6865381_6864197, NC_010628_1_2377474_2378652, NC_010628_1_7767765_7766929, NC_010628_1_4406472_4407518

Subsystem: L-arginine biosynthesis II (acetyl cycle)